Primary bile acid biosynthesis in Enterococcus faecalis DENG1
Subsystem of 1287066.3 (emmamglass/PATHGENN), a genome-scale metabolic model of Enterococcus faecalis DENG1. It holds 4 reactions and 2 genes.
The model file names no subsystems; reactions are grouped by the subsystem or pathway that their identifiers have in BiGG, VMH, KEGG or MetaCyc, so a group may be only a fragment of its pathway.
Gene identifiers with a prefix, such as efa:EF0521, appear to be sequence matches in KEGG and can belong to other species.

- Glycochenodeoxycholate + H2O <=> Chenodiol + Glycine in the cytosol. Glycochenodeoxycholate amidohydrolase (EC 3.5.1.24), encoded by efa:EF0521 or fva:FV113G1_28320.
- Glycocholate + H2O <=> Cholate + Glycine in the cytosol. Glycocholate amidohydrolase (EC 3.5.1.24), encoded by efa:EF0521 or fva:FV113G1_28320.
- Taurocholate + H2O <=> Taurine + Cholate in the cytosol. Taurocholate amidohydrolase (EC 3.5.1.24), encoded by efa:EF0521 or fva:FV113G1_28320.
- Taurochenodeoxycholate + H2O <=> Taurine + Chenodiol in the cytosol. chenodeoxycholoyltaurine amidohydrolase (EC 3.5.1.24, 3.5.1.74), encoded by efa:EF0521 or fva:FV113G1_28320.